3. Lipid metabolism in an organism or community that the file does not name (part 8 of 11)
Subsystem of Model Exported from COBRA Toolbox (lzh0321/dMORP-different-pH), a genome-scale metabolic model of an organism or community that the file does not name. It holds 1529 reactions and 554 genes.

- 3-Sulfopyruvate [cytoplasm] + L-Glutamate [cytoplasm] + 0.0179979 prot-A0A8B4BZL2 [unknownCompartment3] -> 2-Oxoglutarate [cytoplasm] + L-Cysteate [cytoplasm]. cysteate aminotransferase;L-cysteate aminotransferase (reversible), encoded by SAMN02745208_02424.
- 2-Oxoglutarate [cytoplasm] + 5-Aminopentanoate [cytoplasm] + 16.9925 prot-A0A8B4BRD9 [unknownCompartment3] -> 5-Oxopentanoate [cytoplasm] + L-Glutamate [cytoplasm]. 5-aminovalerate transaminase;5-aminovalerate aminotransferase, encoded by SAMN02745208_00913.
- ATP [cytoplasm] + L-Glutamate [cytoplasm] + tRNA(Gln) [cytoplasm] + 155.803 prot-A0A8B4BYC3 [unknownCompartment3] -> AMP [cytoplasm] + L-Glutamyl-tRNA(Gln) [cytoplasm] + PPi [cytoplasm]. glutamyl-tRNAGln synthetase, encoded by SAMN02745208_02548.
- 3-Cyano-L-alanine [cytoplasm] + L-Glutamate [cytoplasm] + 0.0145971 prot-A0A8B4BY26 [unknownCompartment3] -> H2O [cytoplasm] + gamma-Glutamyl-beta-cyanoalanine [cytoplasm]. (5-glutamyl)-peptide:amino-acid 5-glutamyltransferase, encoded by SAMN02745208_02866.
- ATP [cytoplasm] + L-Glutamate [cytoplasm] + tRNA(Glu) [cytoplasm] + 7.08194 prot-A0A8B4BYC3 [unknownCompartment3] -> AMP [cytoplasm] + L-Glutamyl-tRNA(Glu) [cytoplasm] + PPi [cytoplasm]. glutamyl-tRNAGlu synthetase;glutamatemdashtRNA ligase, encoded by SAMN02745208_02548.
- L-Glutamate [cytoplasm] + Mercaptopyruvate [cytoplasm] + 0.018158 prot-A0A8B4BR23 [unknownCompartment3] -> 2-Oxoglutarate [cytoplasm] + L-Cysteine [cytoplasm]. L-cysteine:2-oxoglutarate aminotransferase (reversible), encoded by SAMN02745208_00249.
- 2-Oxoglutarate [cytoplasm] + L-Cysteate [cytoplasm] + 0.0377821 prot-A0A8B4BR23 [unknownCompartment3] -> 3-Sulfopyruvate [cytoplasm] + L-Glutamate [cytoplasm]. cysteate aminotransferase;L-cysteate aminotransferase, encoded by SAMN02745208_00249.
- L-Glutamate [cytoplasm] + Mercaptopyruvate [cytoplasm] + 0.0179979 prot-A0A8B4BZL2 [unknownCompartment3] -> 2-Oxoglutarate [cytoplasm] + L-Cysteine [cytoplasm]. L-cysteine:2-oxoglutarate aminotransferase (reversible), encoded by SAMN02745208_02424.
- 2-Oxoglutarate [cytoplasm] + L-Cysteate [cytoplasm] + 0.0374491 prot-A0A8B4BZL2 [unknownCompartment3] -> 3-Sulfopyruvate [cytoplasm] + L-Glutamate [cytoplasm]. cysteate aminotransferase;L-cysteate aminotransferase, encoded by SAMN02745208_02424.
- 2-Oxoglutarate [cytoplasm] + CoA [cytoplasm] + NAD [cytoplasm] + 3.96386 prot-A0A8B4BQM4 [unknownCompartment3] -> CO2 [cytoplasm] + H+ [cytoplasm] + NADH [cytoplasm] + Succinyl-CoA [cytoplasm]. dihydrolipoamide dehydrogenase;2-oxoglutarate dehydrogenase;2-ketoglutarate dehydrogenase system, encoded by SAMN02745208_00663.
- L-Homoserine [cytoplasm] + Succinyl-CoA [cytoplasm] + 0.266786 prot-A0A8B4BVW6 [unknownCompartment3] -> CoA [cytoplasm] + O-Succinyl-L-homoserine [cytoplasm]. Succinyl-CoA:L-homoserine O-succinyltransferase, encoded by SAMN02745208_01499.
- H2O [cytoplasm] + O-Succinyl-L-homoserine [cytoplasm] + 0.108629 prot-A0A8B4BT62 [unknownCompartment3] -> 2-Oxobutyrate [cytoplasm] + NH3 [cytoplasm] + Succinate [cytoplasm]. O-Succinyl-L-homoserine succinate-lyase (adding cysteine), encoded by SAMN02745208_01240.
- 2-Oxoglutarate [cytoplasm] + CoA [cytoplasm] + NAD [cytoplasm] + 8.40406 prot-A0A8B4BTX8 [unknownCompartment3] -> CO2 [cytoplasm] + H+ [cytoplasm] + NADH [cytoplasm] + Succinyl-CoA [cytoplasm]. dihydrolipoamide dehydrogenase;2-oxoglutarate dehydrogenase;2-ketoglutarate dehydrogenase system, encoded by SAMN02745208_00664.
- 2-Oxoglutarate [cytoplasm] + L-Cysteine [cytoplasm] + 0.0374491 prot-A0A8B4BZL2 [unknownCompartment3] -> L-Glutamate [cytoplasm] + Mercaptopyruvate [cytoplasm]. L-cysteine:2-oxoglutarate aminotransferase, encoded by SAMN02745208_02424.
- H+ [cytoplasm] + Mercaptopyruvate [cytoplasm] + NADH [cytoplasm] + 0.00406342 prot-A0A8B4BV72 [unknownCompartment3] -> 3-Mercaptolactate [cytoplasm] + NAD [cytoplasm]. 3-Mercaptolactate:NAD+ oxidoreductase (reversible), encoded by SAMN02745208_01212.
- 3-Mercaptolactate [cytoplasm] + NAD [cytoplasm] + 0.00406342 prot-A0A8B4BV72 [unknownCompartment3] -> H+ [cytoplasm] + Mercaptopyruvate [cytoplasm] + NADH [cytoplasm]. 3-Mercaptolactate:NAD+ oxidoreductase, encoded by SAMN02745208_01212.
- H+ [cytoplasm] + Mercaptopyruvate [cytoplasm] + NADH [cytoplasm] + 0.00423736 prot-A0A8B4BXX3 [unknownCompartment3] -> 3-Mercaptolactate [cytoplasm] + NAD [cytoplasm]. 3-Mercaptolactate:NAD+ oxidoreductase (reversible), encoded by SAMN02745208_02788.
- 3-Mercaptolactate [cytoplasm] + NAD [cytoplasm] + 0.00423736 prot-A0A8B4BXX3 [unknownCompartment3] -> H+ [cytoplasm] + Mercaptopyruvate [cytoplasm] + NADH [cytoplasm]. 3-Mercaptolactate:NAD+ oxidoreductase, encoded by SAMN02745208_02788.
- 5(S)-HPETE [cytoplasm] + 2 Glutathione [cytoplasm] + 0.00752612 prot-A0A8B4BW99 [unknownCompartment3] -> 5(S)-HETE [cytoplasm] + Glutathione-disulfide [cytoplasm] + H2O [cytoplasm]. Glutathione: 5-HPETE oxidoreductase, encoded by SAMN02745208_02323.
- 15(S)-HPETE [cytoplasm] + 2 Glutathione [cytoplasm] + 0.00752612 prot-A0A8B4BW99 [unknownCompartment3] -> 15(S)-HETE [cytoplasm] + Glutathione-disulfide [cytoplasm] + H2O [cytoplasm]. Glutathione: 15-HPETE oxidoreductase, encoded by SAMN02745208_02323.
- SHCHC [cytoplasm] + 340.791 prot-A0A8B4BW28 [unknownCompartment3] -> H2O [cytoplasm] + Succinylbenzoate [cytoplasm]. O-succinylbenzoate-CoA synthase, encoded by SAMN02745208_02300.
- ATP [cytoplasm] + CoA [cytoplasm] + Succinylbenzoate [cytoplasm] + 5.68278 prot-A0A8B4BWI1 [unknownCompartment3] -> AMP [cytoplasm] + PPi [cytoplasm] + Succinylbenzoyl-CoA [cytoplasm]. O-Succinylbenzoate:CoA ligase (AMP-forming), encoded by SAMN02745208_02299.
- Succinylbenzoyl-CoA [cytoplasm] + 18.1433 prot-A0A8B4BW67 [unknownCompartment3] -> 1-4-Dihydroxy-2-naphthoyl-CoA [cytoplasm] + H2O [cytoplasm]. rxn05024, encoded by SAMN02745208_02298.
- 1-4-Dihydroxy-2-naphthoyl-CoA [cytoplasm] + H2O [cytoplasm] + 0.0547461 prot-A0A8B4BRJ2 [unknownCompartment3] -> 1-4-Dihydroxy-2-naphthoate [cytoplasm] + CoA [cytoplasm]. 1,4-dihydroxy-2-naphthoyl-CoA thioesterase;1,4-dihydroxy-2-naphthoyl-CoA thiolesterase;1,4-dihydroxy-2-naphthoyl-CoA hydrolase, encoded by SAMN02745208_00963.
- SHCHC [cytoplasm] + 90.5879 prot-A0A8B4BVA6 [unknownCompartment3] -> H2O [cytoplasm] + Succinylbenzoate [cytoplasm]. O-succinylbenzoate-CoA synthase, encoded by SAMN02745208_02076.
- PRPP [cytoplasm] + Vitamin-L1 [cytoplasm] + 2.29949 prot-A0A8B4BRY9 [unknownCompartment3] -> N-5-phosphoribosyl-anthranilate [cytoplasm] + PPi [cytoplasm]. N-(5-Phospho-D-ribosyl)anthranilate:pyrophosphate, encoded by SAMN02745208_00687.
- N-5-phosphoribosyl-anthranilate [cytoplasm] + 0.109793 prot-A0A8B4BTB0 [unknownCompartment3] -> 1-(2-carboxyphenylamino)-1-deoxyribulose-5-phosphate [cytoplasm]. N-(5-Phospho-beta-D-ribosyl)anthranilate ketol-isomerase (reversible), encoded by SAMN02745208_00686.
- 1-(2-carboxyphenylamino)-1-deoxyribulose-5-phosphate [cytoplasm] + 1.28586 prot-A0A8B4BTB0 [unknownCompartment3] -> CO2 [cytoplasm] + H2O [cytoplasm] + Indoleglycerol-phosphate [cytoplasm]. 1-(2-Carboxyphenylamino)-1-deoxy-D-ribulose-5-phosphate, encoded by SAMN02745208_00686.
- Indoleglycerol-phosphate [cytoplasm] + 0.110842 prot-A0A8B4BQP6 [unknownCompartment3] + 0.170472 prot-A0A8B4BR87 [unknownCompartment3] -> Glyceraldehyde3-phosphate [cytoplasm] + indol [cytoplasm]. (1S,2R)-1-C-(indol-3-yl)glycerol 3-phosphate, encoded by SAMN02745208_00683 and SAMN02745208_00685.
- 1-(2-carboxyphenylamino)-1-deoxyribulose-5-phosphate [cytoplasm] + 0.109793 prot-A0A8B4BTB0 [unknownCompartment3] -> N-5-phosphoribosyl-anthranilate [cytoplasm]. N-(5-Phospho-beta-D-ribosyl)anthranilate ketol-isomerase, encoded by SAMN02745208_00686.
- Chorismate [cytoplasm] + 1.02072e-05 prot-A0A8B4BSE1 [unknownCompartment3] -> Prephenate [cytoplasm]. Chorismate pyruvatemutase, encoded by SAMN02745208_00332.
- Prephenate [cytoplasm] + 0.00458333 prot-A0A8B4BSP4 [unknownCompartment3] -> CO2 [cytoplasm] + H2O [cytoplasm] + Phenylpyruvate [cytoplasm]. Prephenate hydro-lyase (decarboxylating), encoded by SAMN02745208_01278.
- NAD [cytoplasm] + Prephenate [cytoplasm] + 0.0661434 prot-A0A8B4BT18 [unknownCompartment3] -> 4-Hydroxyphenylpyruvate [cytoplasm] + CO2 [cytoplasm] + H+ [cytoplasm] + NADH [cytoplasm]. Prephenate:NAD+ oxidoreductase(decarboxylating), encoded by SAMN02745208_00330.
- NADP [cytoplasm] + Prephenate [cytoplasm] + 0.428549 prot-A0A8B4BT18 [unknownCompartment3] -> 4-Hydroxyphenylpyruvate [cytoplasm] + CO2 [cytoplasm] + H+ [cytoplasm] + NADPH [cytoplasm]. Prephenate:NADP+ oxidoreductase(decarboxylating), encoded by SAMN02745208_00330.
- Chorismate [cytoplasm] + 3.01518e-05 prot-A0A8B4BS41 [unknownCompartment3] -> Prephenate [cytoplasm]. Chorismate pyruvatemutase, encoded by SAMN02745208_00206.
- Chorismate [cytoplasm] + 0.271026 prot-A0A8B4BVP4 [unknownCompartment3] -> Isochorismate [cytoplasm]. Chorismate hydroxymutase, encoded by SAMN02745208_02295.
- Isochorismate [cytoplasm] + 7.58873 prot-A0A8B4BVP4 [unknownCompartment3] -> Chorismate [cytoplasm]. Chorismate hydroxymutase (reversible), encoded by SAMN02745208_02295.
- Chorismate [cytoplasm] + L-Glutamine [cytoplasm] + 2.80354 prot-A0A8B4BRN6 [unknownCompartment3] -> 4-Amino-4-deoxychorismate [cytoplasm] + L-Glutamate [cytoplasm]. 4-amino-4-deoxychorismate synthase;aminodeoxychorismate synthase, encoded by SAMN02745208_00688.
- H2O [cytoplasm] + L-Glutamine [cytoplasm] + PRPP [cytoplasm] + 2.23804 prot-A0A8B4BUS2 [unknownCompartment3] -> 5-Phosphoribosylamine [cytoplasm] + L-Glutamate [cytoplasm] + PPi [cytoplasm]. 5-Phosphoribosylamine:pyrophosphate phosphoribosyltransferase, encoded by SAMN02745208_01322.
- L-Glutamine [cytoplasm] + phosphoribulosylformimino-AICAR-phosphate [cytoplasm] + 0.0174695 prot-A0A8B4BRI5 [unknownCompartment3] + 0.0213735 prot-A0A8B4BRJ6 [unknownCompartment3] -> AICAR [cytoplasm] + D-erythro-imidazol-glycerol-phosphate [cytoplasm] + L-Glutamate [cytoplasm]. Imidazole-glycerol-3-phosphate synthase, encoded by SAMN02745208_00637 and SAMN02745208_00639.
- D-erythro-imidazol-glycerol-phosphate [cytoplasm] + 0.00605889 prot-A0A8B4BUC3 [unknownCompartment3] -> H2O [cytoplasm] + Imidazole-acetol-phosphate [cytoplasm]. D-erythro-1-(Imidazol-4-yl)glycerol 3-phosphate hydro-lyase, encoded by SAMN02745208_00640.
- L-Aspartate [cytoplasm] + 0.546507 prot-A0A8B4BPU2 [unknownCompartment3] -> CO2 [cytoplasm] + beta-Alanine [cytoplasm]. L-Aspartate 1-carboxy-lyase, encoded by SAMN02745208_00307.
- CO2 [cytoplasm] + NH3 [cytoplasm] + beta-Alanine [cytoplasm] + 0.155287 prot_standard [unknownCompartment3] -> 3-Ureidopropionate [cytoplasm] + H2O [cytoplasm]. N-Carbamoyl-beta-alanine amidohydrolase (reversible), no gene assigned.
- 3-Ureidopropionate [cytoplasm] + H2O [cytoplasm] + 0.155287 prot_standard [unknownCompartment3] -> CO2 [cytoplasm] + NH3 [cytoplasm] + beta-Alanine [cytoplasm]. N-Carbamoyl-beta-alanine amidohydrolase, no gene assigned.
- 3-Ureidopropionate [cytoplasm] + 0.155287 prot_standard [unknownCompartment3] -> H2O [cytoplasm] + Hydrouracil [cytoplasm]. 5,6-Dihydrouracil amidohydrolase (reversible), no gene assigned.
- Hydrouracil [cytoplasm] + NADP [cytoplasm] + 0.155287 prot_standard [unknownCompartment3] -> H+ [cytoplasm] + NADPH [cytoplasm] + Uracil [cytoplasm]. 5,6-Dihydrouracil:NADP+ oxidoreductase, no gene assigned.
- H+ [cytoplasm] + NADPH [cytoplasm] + Uracil [cytoplasm] + 0.155287 prot_standard [unknownCompartment3] -> Hydrouracil [cytoplasm] + NADP [cytoplasm]. 5,6-Dihydrouracil:NADP+ oxidoreductase (reversible), no gene assigned.
- H2O [cytoplasm] + Hydrouracil [cytoplasm] + 0.155287 prot_standard [unknownCompartment3] -> 3-Ureidopropionate [cytoplasm]. 5,6-Dihydrouracil amidohydrolase, no gene assigned.
- ATP [cytoplasm] + L-Aspartate [cytoplasm] + 0.0504592 prot-A0A8B4BQR4 [unknownCompartment3] -> 4-Phospho-L-aspartate [cytoplasm] + ADP [cytoplasm]. ATP:L-aspartate 4-phosphotransferase, encoded by SAMN02745208_00076.
- 4-Phospho-L-aspartate [cytoplasm] + H+ [cytoplasm] + NADPH [cytoplasm] + 0.0318022 prot-A0A8B4BQ63 [unknownCompartment3] -> L-Aspartic-4-semialdehyde [cytoplasm] + NADP [cytoplasm] + Phosphate [cytoplasm]. L-Aspartate-4-semialdehyde:NADP+ oxidoreductase (phosphorylating), encoded by SAMN02745208_00077.
- H+ [cytoplasm] + L-Aspartic-4-semialdehyde [cytoplasm] + NADPH [cytoplasm] + 0.140846 prot-A0A8B4BXK6 [unknownCompartment3] -> L-Homoserine [cytoplasm] + NADP [cytoplasm]. L-Homoserine:NADP+ oxidoreductase (reversible), encoded by SAMN02745208_02201.
- ATP [cytoplasm] + L-Homoserine [cytoplasm] + 0.225694 prot-A0A8B4BUU5 [unknownCompartment3] -> ADP [cytoplasm] + O-Phospho-L-homoserine [cytoplasm]. ATP:L-homoserine O-phosphotransferase, encoded by SAMN02745208_01356.
- H2O [cytoplasm] + O-Phospho-L-homoserine [cytoplasm] + 0.00255474 prot-A0A8B4BSW4 [unknownCompartment3] -> L-Threonine [cytoplasm] + Phosphate [cytoplasm]. O-Phospho-L-homoserine phospho-lyase (adding water), encoded by SAMN02745208_01355.
- L-Threonine [cytoplasm] + NAD [cytoplasm] + 0.155287 prot_standard [unknownCompartment3] -> H+ [cytoplasm] + L-2-Amino-acetoacetate [cytoplasm] + NADH [cytoplasm]. L-Threonine:NAD+ oxidoreductase, no gene assigned.
- L-Threonine [cytoplasm] + 0.0361934 prot-A0A8B4BS74 [unknownCompartment3] -> 2-Oxobutyrate [cytoplasm] + NH3 [cytoplasm]. L-threonine ammonia-lyase, encoded by SAMN02745208_00702.
- L-Homoserine [cytoplasm] + NADP [cytoplasm] + 0.411389 prot-A0A8B4BXK6 [unknownCompartment3] -> H+ [cytoplasm] + L-Aspartic-4-semialdehyde [cytoplasm] + NADPH [cytoplasm]. L-Homoserine:NADP+ oxidoreductase, encoded by SAMN02745208_02201.
- H+ [cytoplasm] + L-Aspartic-4-semialdehyde [cytoplasm] + NADPH [cytoplasm] + 0.188572 prot-A0A8B4BVK7 [unknownCompartment3] -> L-Homoserine [cytoplasm] + NADP [cytoplasm]. L-Homoserine:NADP+ oxidoreductase (reversible), encoded by SAMN02745208_01354.
- L-Homoserine [cytoplasm] + NADP [cytoplasm] + 0.550787 prot-A0A8B4BVK7 [unknownCompartment3] -> H+ [cytoplasm] + L-Aspartic-4-semialdehyde [cytoplasm] + NADPH [cytoplasm]. L-Homoserine:NADP+ oxidoreductase, encoded by SAMN02745208_01354.
- H+ [cytoplasm] + L-Aspartic-4-semialdehyde [cytoplasm] + NADH [cytoplasm] + 0.188572 prot-A0A8B4BVK7 [unknownCompartment3] -> L-Homoserine [cytoplasm] + NAD [cytoplasm]. L-Homoserine:NAD+ oxidoreductase (reversible), encoded by SAMN02745208_01354.
- L-Homoserine [cytoplasm] + NAD [cytoplasm] + 0.550787 prot-A0A8B4BVK7 [unknownCompartment3] -> H+ [cytoplasm] + L-Aspartic-4-semialdehyde [cytoplasm] + NADH [cytoplasm]. L-Homoserine:NAD+ oxidoreductase, encoded by SAMN02745208_01354.
- H+ [cytoplasm] + L-Aspartic-4-semialdehyde [cytoplasm] + NADH [cytoplasm] + 0.140846 prot-A0A8B4BXK6 [unknownCompartment3] -> L-Homoserine [cytoplasm] + NAD [cytoplasm]. L-Homoserine:NAD+ oxidoreductase (reversible), encoded by SAMN02745208_02201.
- L-Homoserine [cytoplasm] + NAD [cytoplasm] + 0.411389 prot-A0A8B4BXK6 [unknownCompartment3] -> H+ [cytoplasm] + L-Aspartic-4-semialdehyde [cytoplasm] + NADH [cytoplasm]. L-Homoserine:NAD+ oxidoreductase, encoded by SAMN02745208_02201.
- ATP [cytoplasm] + L-Aspartate [cytoplasm] + 0.0499909 prot-A0A8B4BWM9 [unknownCompartment3] -> 4-Phospho-L-aspartate [cytoplasm] + ADP [cytoplasm]. ATP:L-aspartate 4-phosphotransferase, encoded by SAMN02745208_01770.
- L-Aspartate [cytoplasm] + O2 [cytoplasm] + 1.50742 prot-A0A8B4BYA5 [unknownCompartment3] -> H2O2 [cytoplasm] + Iminoaspartate [cytoplasm]. L-aspartate oxidase, encoded by SAMN02745208_01968.
- Glycerone-phosphate [cytoplasm] + Iminoaspartate [cytoplasm] + 4.80536 prot-A0A8B4BVM9 [unknownCompartment3] -> 2 H2O [cytoplasm] + Phosphate [cytoplasm] + Quinolinate [cytoplasm]. quinolinate synthase, encoded by SAMN02745208_01966.
- H+ [cytoplasm] + PRPP [cytoplasm] + Quinolinate [cytoplasm] + 1.44431 prot-A0A8B4BV69 [unknownCompartment3] -> CO2 [cytoplasm] + Nicotinate-ribonucleotide [cytoplasm] + PPi [cytoplasm]. Nicotinate-nucleotide:pyrophosphate phosphoribosyltransferase, encoded by SAMN02745208_01967.
- ATP [cytoplasm] + Nicotinate-ribonucleotide [cytoplasm] + 0.113049 prot-A0A8B4BRG3 [unknownCompartment3] -> Deamido-NAD [cytoplasm] + PPi [cytoplasm]. ATP:nicotinamide-nucleotide adenylyltransferase, encoded by SAMN02745208_00781.
- ATP [cytoplasm] + Deamido-NAD [cytoplasm] + NH3 [cytoplasm] + 17.2367 prot-A0A8B4BWP8 [unknownCompartment3] -> AMP [cytoplasm] + NAD [cytoplasm] + PPi [cytoplasm]. Deamino-NAD+:ammonia ligase (AMP-forming), encoded by SAMN02745208_02532.
- H2O [cytoplasm] + L-Aspartate [cytoplasm] + O2 [cytoplasm] + 1.50742 prot-A0A8B4BYA5 [unknownCompartment3] -> H2O2 [cytoplasm] + NH3 [cytoplasm] + Oxaloacetate [cytoplasm]. L-Aspartic acid:oxygen oxidoreductase (deaminating), encoded by SAMN02745208_01968.
- FADH2 [cytoplasm] + Oxaloacetate [cytoplasm] + 18.8762 prot-A0A8B4BYE4 [unknownCompartment3] -> FAD [cytoplasm] + L-Malate [cytoplasm]. (S)-Malate:FAD oxidoreductase (reversible), encoded by SAMN02745208_03074.
- L-Malate [cytoplasm] + NADP [cytoplasm] + 0.0209923 prot-A0A8B4BSD1 [unknownCompartment3] -> CO2 [cytoplasm] + H+ [cytoplasm] + NADPH [cytoplasm] + Pyruvate [cytoplasm]. malate dehydrogenase (oxaloacetate-decarboxylating) (NADP+), encoded by SAMN02745208_00151.
- FAD [cytoplasm] + L-Malate [cytoplasm] + 13.8793 prot-A0A8B4BYE4 [unknownCompartment3] -> FADH2 [cytoplasm] + Oxaloacetate [cytoplasm]. (S)-Malate:FAD oxidoreductase, encoded by SAMN02745208_03074.
- NADP [cytoplasm] + Shikimate [cytoplasm] + 0.0197702 prot-A0A8B4BS62 [unknownCompartment3] -> 3-Dehydroshikimate [cytoplasm] + H+ [cytoplasm] + NADPH [cytoplasm]. Shikimate:NADP+ 5-oxidoreductase, encoded by SAMN02745208_00783.
- D-Arabinose5-phosphate [cytoplasm] + H2O [cytoplasm] + Phosphoenolpyruvate [cytoplasm] + 0.0845417 prot-A0A8B4BVA0 [unknownCompartment3] -> 3-Deoxy-D-manno-octulosonate8-phosphate [cytoplasm] + Phosphate [cytoplasm]. 2-Dehydro-3-deoxy-D-octonate-8-phosphate, encoded by SAMN02745208_01243.
- Glycerone [cytoplasm] + Phosphoenolpyruvate [cytoplasm] + 0.297315 prot-A0A8B4BS87 [unknownCompartment3] + 0.111898 prot-A0A8B4BUF3 [unknownCompartment3] + 0.169602 prot-A0A8B4BV49 [unknownCompartment3] -> Glycerone-phosphate [cytoplasm] + Pyruvate [cytoplasm]. dihydroxyacetone kinase, encoded by SAMN02745208_00912 and SAMN02745208_00911 and SAMN02745208_00910.
- Glycerone-phosphate [cytoplasm] + H+ [cytoplasm] + NADH [cytoplasm] + 0.793167 prot-A0A8B4BR60 [unknownCompartment3] -> Glycerol-3-phosphate [cytoplasm] + NAD [cytoplasm]. sn-Glycerol-3-phosphate:NAD+ 2-oxidoreductase, encoded by SAMN02745208_00345.
- Glycerol-3-phosphate [cytoplasm] + NADP [cytoplasm] + 0.459936 prot-A0A8B4BR60 [unknownCompartment3] -> Glycerone-phosphate [cytoplasm] + H+ [cytoplasm] + NADPH [cytoplasm]. sn-Glycerol-3-phosphate:NAD+ 2-oxidoreductase, encoded by SAMN02745208_00345.
- Glycerone-phosphate [cytoplasm] + H+ [cytoplasm] + NADPH [cytoplasm] + 0.793167 prot-A0A8B4BR60 [unknownCompartment3] -> Glycerol-3-phosphate [cytoplasm] + NADP [cytoplasm]. sn-Glycerol-3-phosphate:NAD+ 2-oxidoreductase (reversible), encoded by SAMN02745208_00345.
- 2-3-Dehydroacyl-CoA [cytoplasm] + Glycerol-3-phosphate [cytoplasm] + 0.155287 prot_standard [unknownCompartment3] -> 1-Acyl-sn-glycerol-3-phosphate [cytoplasm] + CoA [cytoplasm]. 2,3-Dehydroacyl-CoA:sn-glycerol-3-phosphate O-acyltransferase, no gene assigned.
- FAD [cytoplasm] + Glycerol-3-phosphate [cytoplasm] + 0.502152 prot-A0A8B4BXK1 [unknownCompartment3] -> FADH2 [cytoplasm] + Glycerone-phosphate [cytoplasm]. sn-Glycerol-3-phosphate:(acceptor) 2-oxidoreductase, encoded by SAMN02745208_02852.
- FADH2 [cytoplasm] + Glycerone-phosphate [cytoplasm] + 0.502152 prot-A0A8B4BXK1 [unknownCompartment3] -> FAD [cytoplasm] + Glycerol-3-phosphate [cytoplasm]. sn-Glycerol-3-phosphate:(acceptor) 2-oxidoreductase (reversible), encoded by SAMN02745208_02852.
- Glycerone-phosphate [cytoplasm] + 0.013431 prot-A0A8B4BTQ9 [unknownCompartment3] -> Methylglyoxal [cytoplasm] + Phosphate [cytoplasm]. methylglyoxal synthase, encoded by SAMN02745208_01627.
- H2O [cytoplasm] + Methylglyoxal [cytoplasm] + NAD [cytoplasm] + 0.0608854 prot-A0A8B4BWS1 [unknownCompartment3] -> H+ [cytoplasm] + NADH [cytoplasm] + Pyruvate [cytoplasm]. pyruvaldehyde:NAD+ oxidoreductase, encoded by SAMN02745208_02379.
- H+ [cytoplasm] + Methylglyoxal [cytoplasm] + NADH [cytoplasm] + 0.111247 prot-A0A8B4BSA5 [unknownCompartment3] -> L-Lactaldehyde [cytoplasm] + NAD [cytoplasm]. Propanoate metabolism (reversible), encoded by SAMN02745208_00928.
- H2O [cytoplasm] + L-Lactaldehyde [cytoplasm] + NAD [cytoplasm] + 0.0191891 prot-A0A8B4BWS1 [unknownCompartment3] -> H+ [cytoplasm] + L-Lactate [cytoplasm] + NADH [cytoplasm]. (S)-lactaldehyde:NAD+ oxidoreductase, encoded by SAMN02745208_02379.
- L-Lactaldehyde [cytoplasm] + NAD [cytoplasm] + 0.111247 prot-A0A8B4BSA5 [unknownCompartment3] -> H+ [cytoplasm] + Methylglyoxal [cytoplasm] + NADH [cytoplasm]. Propanoate metabolism, encoded by SAMN02745208_00928.
- H+ [cytoplasm] + Methylglyoxal [cytoplasm] + NADH [cytoplasm] + 0.111069 prot-A0A8B4BXZ5 [unknownCompartment3] -> L-Lactaldehyde [cytoplasm] + NAD [cytoplasm]. Propanoate metabolism (reversible), encoded by SAMN02745208_01865.
- L-Lactaldehyde [cytoplasm] + NAD [cytoplasm] + 0.111069 prot-A0A8B4BXZ5 [unknownCompartment3] -> H+ [cytoplasm] + Methylglyoxal [cytoplasm] + NADH [cytoplasm]. Propanoate metabolism, encoded by SAMN02745208_01865.
- H+ [cytoplasm] + Methylglyoxal [cytoplasm] + NADPH [cytoplasm] + 2.46594 prot-A0A8B4BWG1 [unknownCompartment3] -> L-Lactaldehyde [cytoplasm] + NADP [cytoplasm]. NADPH-dependent methylglyoxal reductase;methylglyoxal reductase (NADPH-dependent), encoded by SAMN02745208_02390.
- H+ [cytoplasm] + Methylglyoxal [cytoplasm] + NADPH [cytoplasm] + 0.184404 prot-A0A8B4BU80 [unknownCompartment3] -> Hydroxyacetone [cytoplasm] + NADP [cytoplasm]. methylglyoxal reductase, encoded by SAMN02745208_01710.
- H+ [cytoplasm] + Methylglyoxal [cytoplasm] + NADPH [cytoplasm] + 0.13916 prot-A0A8B4BXN9 [unknownCompartment3] -> Hydroxyacetone [cytoplasm] + NADP [cytoplasm]. methylglyoxal reductase, encoded by SAMN02745208_02707.
- H+ [cytoplasm] + Methylglyoxal [cytoplasm] + NADH [cytoplasm] + 0.382889 prot-A0A8B4BTM9 [unknownCompartment3] -> Hydroxyacetone [cytoplasm] + NAD [cytoplasm]. methylglyoxal reductase, encoded by SAMN02745208_01410.
- H+ [cytoplasm] + Methylglyoxal [cytoplasm] + NADH [cytoplasm] + 7.92987 prot-A0A8B4BYA3 [unknownCompartment3] -> Hydroxyacetone [cytoplasm] + NAD [cytoplasm]. methylglyoxal reductase, encoded by SAMN02745208_02929.
- S-Adenosyl-L-methionine [cytoplasm] + UroporphyrinogenIII [cytoplasm] + 0.199247 prot-A0A8B4BUR3 [unknownCompartment3] -> Precorrin-1 [cytoplasm] + S-Adenosyl-homocysteine [cytoplasm]. S-adenosyl-L-methionine:uroporphyrinogen-III C-methyltransferase;uroporphyrinogen-III (C2)-methyltransferase;uroporphyrin-III (C2)-methyltransferase, encoded by SAMN02745208_01861.
- Precorrin-1 [cytoplasm] + S-Adenosyl-L-methionine [cytoplasm] + 0.199247 prot-A0A8B4BUR3 [unknownCompartment3] -> Precorrin-2 [cytoplasm] + S-Adenosyl-homocysteine [cytoplasm]. uroporphyrinogen-III (C7)-methyltransferase;uroporphyrin-III (C7)-methyltransferase;S-adenosyl-L-methionine:precorrin-1 C-methyltransferase, encoded by SAMN02745208_01861.
- 5-Aminolevulinate [cytoplasm] + 13.5216 prot-A0A8B4BU69 [unknownCompartment3] -> L-Glutamate1-semialdehyde [cytoplasm]. (S)-4-Amino-5-oxopentanoate 4,5-aminomutase, encoded by SAMN02745208_01609.
- L-Glutamate1-semialdehyde [cytoplasm] + 13.4497 prot-A0A8B4BXT6 [unknownCompartment3] -> 5-Aminolevulinate [cytoplasm]. (S)-4-Amino-5-oxopentanoate 4,5-aminomutase (reversible), encoded by SAMN02745208_02803.
- 5-Aminolevulinate [cytoplasm] + 13.4497 prot-A0A8B4BXT6 [unknownCompartment3] -> L-Glutamate1-semialdehyde [cytoplasm]. (S)-4-Amino-5-oxopentanoate 4,5-aminomutase, encoded by SAMN02745208_02803.
- 2-Methyl-3-oxopropanoate [cytoplasm] + H+ [cytoplasm] + NADH [cytoplasm] + 0.105397 prot-A0A8B4BR10 [unknownCompartment3] -> 3-Hydroxyisobutyrate [cytoplasm] + NAD [cytoplasm]. 3-Hydroxy-2-methylpropanoate:NAD+ oxidoreductase (reversible), encoded by SAMN02745208_00447.
- 3-Hydroxyisobutyrate [cytoplasm] + NAD [cytoplasm] + 0.105397 prot-A0A8B4BR10 [unknownCompartment3] -> 2-Methyl-3-oxopropanoate [cytoplasm] + H+ [cytoplasm] + NADH [cytoplasm]. 3-Hydroxy-2-methylpropanoate:NAD+ oxidoreductase, encoded by SAMN02745208_00447.
- 2-Methyl-3-oxopropanoate [cytoplasm] + H+ [cytoplasm] + NADH [cytoplasm] + 0.0269835 prot-A0A8B4BVJ2 [unknownCompartment3] -> 3-Hydroxyisobutyrate [cytoplasm] + NAD [cytoplasm]. 3-Hydroxy-2-methylpropanoate:NAD+ oxidoreductase (reversible), encoded by SAMN02745208_02082.
- 3-Hydroxyisobutyrate [cytoplasm] + NAD [cytoplasm] + 0.0269835 prot-A0A8B4BVJ2 [unknownCompartment3] -> 2-Methyl-3-oxopropanoate [cytoplasm] + H+ [cytoplasm] + NADH [cytoplasm]. 3-Hydroxy-2-methylpropanoate:NAD+ oxidoreductase, encoded by SAMN02745208_02082.
- 6-Phospho-D-gluconate [cytoplasm] + NADP [cytoplasm] + 0.125179 prot-A0A8B4BSL5 [unknownCompartment3] -> CO2 [cytoplasm] + D-Ribulose5-phosphate [cytoplasm] + H+ [cytoplasm] + NADPH [cytoplasm]. 6-Phospho-D-gluconate:NADP+ 2-oxidoreductase (decarboxylating), encoded by SAMN02745208_00978.
- 6-Phospho-D-gluconate [cytoplasm] + NAD [cytoplasm] + 0.397307 prot-A0A8B4BSL5 [unknownCompartment3] -> CO2 [cytoplasm] + D-Ribulose5-phosphate [cytoplasm] + H+ [cytoplasm] + NADH [cytoplasm]. 6-phosphogluconate dehydrogenase;NAD+-dependent 6-phosphogluconate dehydrogenase, encoded by SAMN02745208_00978.
- 6-Phospho-D-gluconate [cytoplasm] + NAD [cytoplasm] + 0.630652 prot-A0A8B4BZ58 [unknownCompartment3] -> CO2 [cytoplasm] + D-Ribulose5-phosphate [cytoplasm] + H+ [cytoplasm] + NADH [cytoplasm]. 6-phosphogluconate dehydrogenase;NAD+-dependent 6-phosphogluconate dehydrogenase, encoded by SAMN02745208_02249.
- 6-Phospho-D-gluconate [cytoplasm] + NAD [cytoplasm] + 2.85737 prot-A0A8B4BSM4 [unknownCompartment3] -> 6-Phospho-2-dehydro-D-gluconate [cytoplasm] + H+ [cytoplasm] + NADH [cytoplasm]. 6-Phospho-2-dehydro-D-gluconate:NAD+ 2-oxidoreductase, encoded by SAMN02745208_00988.
- 6-Phospho-2-dehydro-D-gluconate [cytoplasm] + H+ [cytoplasm] + NADH [cytoplasm] + 2.81081 prot-A0A8B4BSM4 [unknownCompartment3] -> 6-Phospho-D-gluconate [cytoplasm] + NAD [cytoplasm]. 6-Phospho-2-dehydro-D-gluconate:NAD+ 2-oxidoreductase (reversible), encoded by SAMN02745208_00988.
- D-Gluconate [cytoplasm] + NADP [cytoplasm] + 0.20793 prot-A0A8B4BSM4 [unknownCompartment3] -> 2-Keto-D-gluconic-acid [cytoplasm] + H+ [cytoplasm] + NADPH [cytoplasm]. 2-keto-D-gluconate reductase, encoded by SAMN02745208_00988.
- 2-Keto-D-gluconic-acid [cytoplasm] + ATP [cytoplasm] + 1.96697 prot-A0A8B4BV84 [unknownCompartment3] -> 6-Phospho-2-dehydro-D-gluconate [cytoplasm] + ADP [cytoplasm]. 2-ketogluconokinase, encoded by SAMN02745208_02116.
- Glucose [cytoplasm] + Glucose-6-phosphate [cytoplasm] + 0.0765842 prot-A0A8B4BVS6 [unknownCompartment3] -> H2O [cytoplasm] + Maltose-6-phosphate [cytoplasm]. Maltose-6-phosphate 6-phosphoglucohydrolase (reversible), encoded by SAMN02745208_02325.
- H2O [cytoplasm] + Maltose-6-phosphate [cytoplasm] + 0.0765842 prot-A0A8B4BVS6 [unknownCompartment3] -> Glucose [cytoplasm] + Glucose-6-phosphate [cytoplasm]. Maltose-6-phosphate 6-phosphoglucohydrolase, encoded by SAMN02745208_02325.
- Glucose-6-phosphate [cytoplasm] + 0.0394962 prot-A0A8B4BWW6 [unknownCompartment3] -> Glucose-1-phosphate [cytoplasm]. beta-D-Glucose 1-phosphate 1,6-phosphomutase (reversible), encoded by SAMN02745208_02244.
- Glucose-1-phosphate [cytoplasm] + 0.0392028 prot-A0A8B4BT35 [unknownCompartment3] -> Glucose-6-phosphate [cytoplasm]. beta-D-Glucose 1-phosphate 1,6-phosphomutase, encoded by SAMN02745208_01218.
- Glucose-6-phosphate [cytoplasm] + 0.0392028 prot-A0A8B4BT35 [unknownCompartment3] -> Glucose-1-phosphate [cytoplasm]. beta-D-Glucose 1-phosphate 1,6-phosphomutase (reversible), encoded by SAMN02745208_01218.
- ATP [cytoplasm] + Glucose [cytoplasm] + 0.00615039 prot-A0A8B4BTE2 [unknownCompartment3] -> ADP [cytoplasm] + Glucose-6-phosphate [cytoplasm]. ATP:D-glucose 6-phosphotransferase, encoded by SAMN02745208_01135.
- Glucose [cytoplasm] + 0.0355169 prot-A0A8B4BVV4 [unknownCompartment3] -> D-Fructose [cytoplasm]. xylose isomerase, encoded by SAMN02745208_01471.
- ATP [cytoplasm] + D-Fructose [cytoplasm] + 0.152711 prot-A0A8B4BQN2 [unknownCompartment3] -> ADP [cytoplasm] + D-fructose-6-phosphate [cytoplasm]. ATP:D-fructose 6-phosphotransferase, encoded by SAMN02745208_00148.
- D-Fructose [cytoplasm] + 0.398482 prot-A0A8B4BVV4 [unknownCompartment3] -> Glucose [cytoplasm]. xylose isomerase (reversible), encoded by SAMN02745208_01471.
- D-Fructose [cytoplasm] + Glucose [cytoplasm] + 2.48718e-06 prot-A0A8B4BXP5 [unknownCompartment3] -> H2O [cytoplasm] + Sucrose [cytoplasm]. sucrose glucohydrolase (reversible), encoded by SAMN02745208_02242.
- H2O [cytoplasm] + Sucrose [cytoplasm] + 0.328066 prot-A0A8B4BVP1 [unknownCompartment3] -> D-Fructose [cytoplasm] + Glucose [cytoplasm]. alpha-D-Glucoside glucohydrolase, encoded by SAMN02745208_02235.
- D-Fructose [cytoplasm] + Glucose [cytoplasm] + 2.47173e-06 prot-A0A8B4BVP1 [unknownCompartment3] -> H2O [cytoplasm] + Sucrose [cytoplasm]. sucrose glucohydrolase (reversible), encoded by SAMN02745208_02235.
- H2O [cytoplasm] + Sucrose [cytoplasm] + 0.330116 prot-A0A8B4BXP5 [unknownCompartment3] -> D-Fructose [cytoplasm] + Glucose [cytoplasm]. alpha-D-Glucoside glucohydrolase, encoded by SAMN02745208_02242.
- Glucose [cytoplasm] + 0.000647205 prot-A0A8B4BVI7 [unknownCompartment3] -> beta-D-Glucose [cytoplasm]. aldose 1-epimerase, encoded by SAMN02745208_02171.
- ATP [cytoplasm] + beta-D-Glucose [cytoplasm] + 0.00615039 prot-A0A8B4BTE2 [unknownCompartment3] -> ADP [cytoplasm] + beta-D-Glucose-6-phosphate [cytoplasm]. ATP:beta-D-glucose 6-phosphotransferase, encoded by SAMN02745208_01135.
- ADP [cytoplasm] + beta-D-Glucose-6-phosphate [cytoplasm] + 0.00615039 prot-A0A8B4BTE2 [unknownCompartment3] -> ATP [cytoplasm] + beta-D-Glucose [cytoplasm]. ATP:beta-D-glucose 6-phosphotransferase (reversible), encoded by SAMN02745208_01135.
- beta-D-Glucose [cytoplasm] + 0.000647205 prot-A0A8B4BVI7 [unknownCompartment3] -> Glucose [cytoplasm]. aldose 1-epimerase (reversible), encoded by SAMN02745208_02171.
- H2O [cytoplasm] + Sucrose [cytoplasm] + 2.48718e-06 prot-A0A8B4BXP5 [unknownCompartment3] -> D-Fructose [cytoplasm] + Glucose [cytoplasm]. sucrose glucohydrolase, encoded by SAMN02745208_02242.
- H2O [cytoplasm] + Sucrose [cytoplasm] + 2.47173e-06 prot-A0A8B4BVP1 [unknownCompartment3] -> D-Fructose [cytoplasm] + Glucose [cytoplasm]. sucrose glucohydrolase, encoded by SAMN02745208_02235.
- Cytidine [cytoplasm] + ITP [cytoplasm] + 2.12856 prot-A0A8B4BUA5 [unknownCompartment3] -> CMP [cytoplasm] + IDP [cytoplasm]. ITP:cytidine 5-phosphotransferase, encoded by SAMN02745208_00810.
- H2O [cytoplasm] + ITP [cytoplasm] + 0.00659391 prot-A0A8B4BW58 [unknownCompartment3] -> IMP [cytoplasm] + PPi [cytoplasm]. inosine triphosphate pyrophosphatase, encoded by SAMN02745208_01592.
- H2O [cytoplasm] + IMP [cytoplasm] + 0.0200242 prot-A0A8B4BX87 [unknownCompartment3] -> Inosine [cytoplasm] + Phosphate [cytoplasm]. inosine 5'-monophosphate phosphohydrolase, encoded by SAMN02745208_01989.
- Inosine [cytoplasm] + Phosphate [cytoplasm] + 0.378958 prot-A0A8B4BX87 [unknownCompartment3] -> H2O [cytoplasm] + IMP [cytoplasm]. inosine 5'-monophosphate phosphohydrolase (reversible), encoded by SAMN02745208_01989.
- Phosphate [cytoplasm] + Uridine [cytoplasm] + 0.0461031 prot-A0A8B4BUE9 [unknownCompartment3] -> Ribose-1-phosphate [cytoplasm] + Uracil [cytoplasm]. Uridine:orthophosphate ribosyltransferase, encoded by SAMN02745208_01175.
- Ribose-1-phosphate [cytoplasm] + XAN [cytoplasm] + 0.000252302 prot-A0A8B4BTH8 [unknownCompartment3] -> Phosphate [cytoplasm] + Xanthosine [cytoplasm]. Xanthosine:orthophosphate ribosyltransferase (reversible), encoded by SAMN02745208_01178.
- Phosphate [cytoplasm] + Xanthosine [cytoplasm] + 0.062187 prot-A0A8B4BTH8 [unknownCompartment3] -> Ribose-1-phosphate [cytoplasm] + XAN [cytoplasm]. Xanthosine:orthophosphate ribosyltransferase, encoded by SAMN02745208_01178.
- Cytosine [cytoplasm] + Ribose-1-phosphate [cytoplasm] + 0.0188079 prot-A0A8B4BUE9 [unknownCompartment3] -> Cytidine [cytoplasm] + Phosphate [cytoplasm]. Cytidine:orthophosphate alpha-D-ribosyltransferase (reversible), encoded by SAMN02745208_01175.
- ATP [cytoplasm] + Cytidine [cytoplasm] + 2.12856 prot-A0A8B4BUA5 [unknownCompartment3] -> ADP [cytoplasm] + CMP [cytoplasm]. ATP:cytidine 5-phosphotransferase, encoded by SAMN02745208_00810.
- Cytidine [cytoplasm] + GTP [cytoplasm] + 2.12856 prot-A0A8B4BUA5 [unknownCompartment3] -> CMP [cytoplasm] + GDP [cytoplasm]. GTP:cytidine 5-phosphotransferase, encoded by SAMN02745208_00810.
- Cytidine [cytoplasm] + H2O [cytoplasm] + 0.829051 prot-A0A8B4BV52 [unknownCompartment3] -> NH3 [cytoplasm] + Uridine [cytoplasm]. Cytidine aminohydrolase, encoded by SAMN02745208_01173.
- Cytidine [cytoplasm] + Phosphate [cytoplasm] + 0.729746 prot-A0A8B4BUE9 [unknownCompartment3] -> Cytosine [cytoplasm] + Ribose-1-phosphate [cytoplasm]. Cytidine:orthophosphate alpha-D-ribosyltransferase, encoded by SAMN02745208_01175.
- H+ [cytoplasm] + Nicotinamide [cytoplasm] + Ribose-1-phosphate [cytoplasm] + 0.000252302 prot-A0A8B4BTH8 [unknownCompartment3] -> N-Ribosylnicotinamide [cytoplasm] + Phosphate [cytoplasm]. N-Ribosylnicotinamide:orthophosphate ribosyltransferase (reversible), encoded by SAMN02745208_01178.
- N-Ribosylnicotinamide [cytoplasm] + Phosphate [cytoplasm] + 0.062187 prot-A0A8B4BTH8 [unknownCompartment3] -> H+ [cytoplasm] + Nicotinamide [cytoplasm] + Ribose-1-phosphate [cytoplasm]. N-Ribosylnicotinamide:orthophosphate ribosyltransferase, encoded by SAMN02745208_01178.
- H2O [cytoplasm] + Nicotinamide [cytoplasm] + 0.0740428 prot-A0A8B4BWV1 [unknownCompartment3] -> NH3 [cytoplasm] + Niacin [cytoplasm]. Nicotinamide amidohydrolase, encoded by SAMN02745208_02530.
- ATP [cytoplasm] + H+ [cytoplasm] + H2O [cytoplasm] + Niacin [cytoplasm] + PRPP [cytoplasm] + 42.8966 prot-A0A8B4BX61 [unknownCompartment3] -> ADP [cytoplasm] + Nicotinate-ribonucleotide [cytoplasm] + PPi [cytoplasm] + Phosphate [cytoplasm]. Nicotinate D-ribonucleotide:pyrophosphate phosphoribosyltransferase, encoded by SAMN02745208_02531.
- H+ [cytoplasm] + Niacin [cytoplasm] + Ribose-1-phosphate [cytoplasm] + 0.000252302 prot-A0A8B4BTH8 [unknownCompartment3] -> Nicotinate-D-ribonucleoside [cytoplasm] + Phosphate [cytoplasm]. Nicotinate D-ribonucleoside:orthophosphate ribosyltransferase (reversible), encoded by SAMN02745208_01178.
- Nicotinate-D-ribonucleoside [cytoplasm] + Phosphate [cytoplasm] + 0.062187 prot-A0A8B4BTH8 [unknownCompartment3] -> H+ [cytoplasm] + Niacin [cytoplasm] + Ribose-1-phosphate [cytoplasm]. Nicotinate D-ribonucleoside:orthophosphate ribosyltransferase, encoded by SAMN02745208_01178.